Model Exported from COBRA Toolbox (emilpaulitz/PCM): MetaCyc:L-threonine biosynthesis
Organism: an organism or community that the file does not name
3 reactions and 3 genes.

1. H-Ser kinase, EC 2.7.1.39
   Adenosine 5-triphosphate + Homoserine + 0.216762 prot_G00636 → Adenosine 5-diphosphate + H+, proton + O-Phosphohomoserine  (chloroplast)
   Genes: ATTsu_0_2G17320

2. O-phospho-L-homoserine phosphate-lyase (adding water;L-threonine-forming), EC 4.2.3.1
   H2O, water + O-Phosphohomoserine + 3.77722 prot_G00275 → Orthophosphate + L-Threonine  (chloroplast)
   Genes: ATTsu_0_1G65330

3. O-phospho-L-homoserine phosphate-lyase (adding water;L-threonine-forming), EC 4.2.3.1
   H2O, water + O-Phosphohomoserine + 3.83048 prot_G00967 → Orthophosphate + L-Threonine  (chloroplast)
   Genes: ATTsu_0_4G37100